# Acarbose and validamycin biosynthesis - Streptococcus pneumoniae INV104 (serotype 1)
KEGG pathway sni00525
Organism: Streptococcus pneumoniae INV104 (serotype 1) (Prokaryotes > Bacteria > Bacilli > Streptococcus)
Genes are placed on KEGG's reference pathway by orthology. The organism may not use every step.
Class: Metabolism > Biosynthesis of other secondary metabolites

Reactions:
D-Glucose 1-phosphate => dTDP-glucose. dTTP + D-Glucose 1-phosphate <=> Diphosphate + dTDP-glucose (R02328, EC 2.7.7.24). Catalysed by glucose-1-phosphate thymidylyltransferase: rmlA (INV104_03100).
dTDP-glucose => dTDP-4-oxo-6-deoxy-D-glucose. dTDP-glucose <=> dTDP-4-oxo-6-deoxy-D-glucose + H2O (R06513, EC 4.2.1.46). Catalysed by dTDP-glucose 4,6-dehydratase: rmlB (INV104_03120).
